E. coli iJR904 (bioasp/meneco-pp): Transport, Inner Membrane (part 1 of 2)
Organism: an organism or community that the file does not name
293 reactions.
The model file names no subsystems; reactions are grouped by the subsystem or pathway that their identifiers have in BiGG, VMH, KEGG or MetaCyc, so a group may be only a fragment of its pathway.

1. 1,2 diacylglycerol transport via flipping (periplasm to cytoplasm, n-C12:0)
   1,2-Diacyl-sn-glycerol (didodecanoyl, n-C12:0) [periplasm] → 1,2-Diacyl-sn-glycerol (didodecanoyl, n-C12:0) [cytosol]

2. 1,2 diacylglycerol transport via flipping (periplasm to cytoplasm, n-C14:0)
   1,2-Diacyl-sn-glycerol (ditetradecanoyl, n-C14:0) [periplasm] → 1,2-Diacyl-sn-glycerol (ditetradecanoyl, n-C14:0) [cytosol]

3. 1,2 diacylglycerol transport via flipping (periplasm to cytoplasm, n-C16:0)
   1,2-Diacyl-sn-glycerol (dihexadecanoyl, n-C16:0) [periplasm] → 1,2-Diacyl-sn-glycerol (dihexadecanoyl, n-C16:0) [cytosol]

4. 1,2 diacylglycerol transport via flipping (periplasm to cytoplasm, n-C16:1)
   1,2-Diacyl-sn-glycerol (dihexadec-9-enoyl, n-C16:1) [periplasm] → 1,2-Diacyl-sn-glycerol (dihexadec-9-enoyl, n-C16:1) [cytosol]

5. 1,2 diacylglycerol transport via flipping (periplasm to cytoplasm, n-C18:1)
   1,2-Diacyl-sn-glycerol (dioctadec-11-enoyl, n-C18:1) [periplasm] → 1,2-Diacyl-sn-glycerol (dioctadec-11-enoyl, n-C18:1) [cytosol]

6. (S)-Propane-1,2-diol facilitated transport (periplasm)
   (S)-Propane-1,2-diol [periplasm] ⇌ (S)-Propane-1,2-diol [cytosol]

7. 1,4-alpha-D-glucan transport via ABC system (periplasm)
   ATP C10H12N5O13P3 [cytosol] + H2O [cytosol] + 1,4-alpha-D-glucan [periplasm] → ADP C10H12N5O10P2 [cytosol] + H+ [cytosol] + Phosphate [cytosol] + 1,4-alpha-D-glucan [cytosol]

8. 2,3-diaminopropionate transport in via proton symport
   2,3-diaminopropionate [periplasm] + H+ [periplasm] → H+ [cytosol] + 2,3-diaminopropionate [cytosol]

9. 2-Acyl-sn-glycero-3-phosphatidate (n-C12:0) transporter via facilitated diffusion (periplasm)
   2-dodecanoyl-sn-glycerol 3-phosphate [periplasm] → 2-dodecanoyl-sn-glycerol 3-phosphate [cytosol]

10. 2-Acyl-sn-glycero-3-phosphatidate (n-C14:0) transporter via facilitated diffusion (periplasm)
   2-tetradecanoyl-sn-glycerol 3-phosphate [periplasm] → 2-tetradecanoyl-sn-glycerol 3-phosphate [cytosol]

11. 2-Acyl-sn-glycero-3-phosphatidate (n-C14:1) transporter via facilitated diffusion (periplasm)
   2-tetradec-7-enoyl-sn-glycerol 3-phosphate [periplasm] → 2-tetradec-7-enoyl-sn-glycerol 3-phosphate [cytosol]

12. 2-Acyl-sn-glycero-3-phosphatidate (n-C16:0) transporter via facilitated diffusion (periplasm)
   2-hexadecanoyl-sn-glycerol 3-phosphate [periplasm] → 2-hexadecanoyl-sn-glycerol 3-phosphate [cytosol]

13. 2-Acyl-sn-glycero-3-phosphatidate (n-C16:1) transporter via facilitated diffusion (periplasm)
   2-hexadec-9-enoyl-sn-glycerol 3-phosphate [periplasm] → 2-hexadec-9-enoyl-sn-glycerol 3-phosphate [cytosol]

14. 2-Acyl-sn-glycero-3-phosphatidate (n-C18:0) transporter via facilitated diffusion (periplasm)
   2-octadecanoyl-sn-glycerol 3-phosphate [periplasm] → 2-octadecanoyl-sn-glycerol 3-phosphate [cytosol]

15. 2-Acyl-sn-glycero-3-phosphatidate (n-C18:1) transporter via facilitated diffusion (periplasm)
   2-octadec-11-enoyl-sn-glycerol 3-phosphate [periplasm] → 2-octadec-11-enoyl-sn-glycerol 3-phosphate [cytosol]

16. 2-Acyl-sn-glycero-3-phosphoethanolamine (n-C12:0) transporter via facilitated diffusion (periplasm)
   2-Acyl-sn-glycero-3-phosphoethanolamine (n-C12:0) [periplasm] → 2-Acyl-sn-glycero-3-phosphoethanolamine (n-C12:0) [cytosol]

17. 2-Acyl-sn-glycero-3-phosphoethanolamine (n-C14:0) transporter via facilitated diffusion (periplasm)
   2-Acyl-sn-glycero-3-phosphoethanolamine (n-C14:0) [periplasm] → 2-Acyl-sn-glycero-3-phosphoethanolamine (n-C14:0) [cytosol]

18. 2-Acyl-sn-glycero-3-phosphoethanolamine (n-C14:1) transporter via facilitated diffusion (periplasm)
   2-Acyl-sn-glycero-3-phosphoethanolamine (n-C14:1) [periplasm] → 2-Acyl-sn-glycero-3-phosphoethanolamine (n-C14:1) [cytosol]

19. 2-Acyl-sn-glycero-3-phosphoethanolamine (n-C16:0) transporter via facilitated diffusion (periplasm)
   2-Acyl-sn-glycero-3-phosphoethanolamine (n-C16:0) [periplasm] → 2-Acyl-sn-glycero-3-phosphoethanolamine (n-C16:0) [cytosol]

20. 2-Acyl-sn-glycero-3-phosphoethanolamine (n-C16:1) transporter via facilitated diffusion (periplasm)
   2-Acyl-sn-glycero-3-phosphoethanolamine (n-C16:1) [periplasm] → 2-Acyl-sn-glycero-3-phosphoethanolamine (n-C16:1) [cytosol]

21. 2-Acyl-sn-glycero-3-phosphoethanolamine (n-C18:1) transporter via facilitated diffusion (periplasm)
   2-Acyl-sn-glycero-3-phosphoethanolamine (n-C18:1) [periplasm] → 2-Acyl-sn-glycero-3-phosphoethanolamine (n-C18:1) [cytosol]

22. 2-Acyl-sn-glycero-3-phosphoglycerol (n-C12:0) transporter via facilitated diffusion (periplasm)
   2-Acyl-sn-glycero-3-phosphoglycerol (n-C12:0) [periplasm] → 2-Acyl-sn-glycero-3-phosphoglycerol (n-C12:0) [cytosol]

23. 2-Acyl-sn-glycero-3-phosphoglycerol (n-C14:0) transporter via facilitated diffusion (periplasm)
   2-Acyl-sn-glycero-3-phosphoglycerol (n-C14:0) [periplasm] → 2-Acyl-sn-glycero-3-phosphoglycerol (n-C14:0) [cytosol]

24. 2-Acyl-sn-glycero-3-phosphoglycerol (n-C14:1) transporter via facilitated diffusion (periplasm)
   2-Acyl-sn-glycero-3-phosphoglycerol (n-C14:1) [periplasm] → 2-Acyl-sn-glycero-3-phosphoglycerol (n-C14:1) [cytosol]

25. 2-Acyl-sn-glycero-3-phosphoglycerol (n-C16:1) transporter via facilitated diffusion (periplasm)
   2-Acyl-sn-glycero-3-phosphoglycerol (n-C16:1) [periplasm] → 2-Acyl-sn-glycero-3-phosphoglycerol (n-C16:1) [cytosol]

26. 2-Acyl-sn-glycero-3-phosphoglycerol (n-C18:0) transporter via facilitated diffusion (periplasm)
   2-Acyl-sn-glycero-3-phosphoglycerol (n-C18:0) [periplasm] → 2-Acyl-sn-glycero-3-phosphoglycerol (n-C18:0) [cytosol]

27. 2-Acyl-sn-glycero-3-phosphoglycerol (n-C18:1) transporter via facilitated diffusion (periplasm)
   2-Acyl-sn-glycero-3-phosphoglycerol (n-C18:1) [periplasm] → 2-Acyl-sn-glycero-3-phosphoglycerol (n-C18:1) [cytosol]

28. 3-hydroxypropionate transport via proton symport (periplasm)
   3-Hydroxypropanoate [cytosol] + H+ [cytosol] → 3-Hydroxypropanoate [periplasm] + H+ [periplasm]

29. 5-Dehydro-D-gluconate transport via proton symport, reversible (periplasm)
   5-Dehydro-D-gluconate [periplasm] + H+ [periplasm] ⇌ 5-Dehydro-D-gluconate [cytosol] + H+ [cytosol]

30. 5-Methylthio-D-ribose transport via proton symport (periplasm)
   5-Methylthio-D-ribose [cytosol] + H+ [cytosol] → 5-Methylthio-D-ribose [periplasm] + H+ [periplasm]

31. Acetoacetate transport via proton symport  (periplasm)
   Acetoacetate [periplasm] + H+ [periplasm] ⇌ H+ [cytosol] + Acetoacetate [cytosol]

32. Acetaldehyde reversible transport (periplasm)
   Acetaldehyde [periplasm] ⇌ Acetaldehyde [cytosol]

33. N-Acetyl-D-glucosamine transport via PEP:Pyr PTS  (periplasm)
   Phosphoenolpyruvate [cytosol] + N-Acetyl-D-glucosamine [periplasm] → Pyruvate [cytosol] + N-Acetyl-D-glucosamine 6-phosphate [cytosol]

34. Pyruvate reversible transport via proton symport (periplasm)
   H+ [periplasm] + Pyruvate [periplasm] ⇌ Pyruvate [cytosol] + H+ [cytosol]

35. N-acetyl-D-mannosamine transport via PTS  (periplasm)
   Phosphoenolpyruvate [cytosol] + N-Acetyl-D-mannosamine [periplasm] → Pyruvate [cytosol] + N-Acetyl-D-mannosamine 6-phosphate [cytosol]

36. N-acetylmuramate transport via PEP:Pyr PTS (periplasm)
   Phosphoenolpyruvate [cytosol] + N-Acetylmuramate [periplasm] → Pyruvate [cytosol] + N-acetylmuramate 6-phosphate [cytosol]

37. N-acetylneuraminate proton symport (periplasm)
   N-Acetylneuraminate [periplasm] + H+ [periplasm] → H+ [cytosol] + N-Acetylneuraminate [cytosol]

38. O-Acetyl-L-serine export via facilitated transport
   O-Acetyl-L-serine [cytosol] → O-Acetyl-L-serine [periplasm]

39. Acetate reversible transport via proton symport (periplasm)
   Acetate [periplasm] + H+ [periplasm] ⇌ Acetate [cytosol] + H+ [cytosol]

40. Na+/Acetate symport (periplasm)
   Acetate [periplasm] + Sodium [periplasm] → Acetate [cytosol] + Sodium [cytosol]

41. Adenine transport via proton symport (reversible) (periplasm)
   Adenine [periplasm] + H+ [periplasm] ⇌ H+ [cytosol] + Adenine [cytosol]

42. Adenosine transport in via proton symport (periplasm)
   Adenosine [periplasm] + H+ [periplasm] → H+ [cytosol] + Adenosine [cytosol]

43. Adenosylcobalamin transport via ABC system (periplasm)
   ATP C10H12N5O13P3 [cytosol] + H2O [cytosol] + Adenosylcobalamin [periplasm] → ADP C10H12N5O10P2 [cytosol] + H+ [cytosol] + Adenosylcobalamin [cytosol] + Phosphate [cytosol]

44. 2-oxoglutarate reversible transport via symport (periplasm)
   2-Oxoglutarate [periplasm] + H+ [periplasm] ⇌ H+ [cytosol] + 2-Oxoglutarate [cytosol]

45. D-alanyl-D-alanine (DalaDala) transport via ABC system (periplasm)
   ATP C10H12N5O13P3 [cytosol] + H2O [cytosol] + D-Alanyl-D-alanine [periplasm] → ADP C10H12N5O10P2 [cytosol] + H+ [cytosol] + D-Alanyl-D-alanine [cytosol] + Phosphate [cytosol]

46. L-alanine transport via ABC system (periplasm)
   ATP C10H12N5O13P3 [cytosol] + H2O [cytosol] + ala-L [periplasm] → ADP C10H12N5O10P2 [cytosol] + H+ [cytosol] + ala-L [cytosol] + Phosphate [cytosol]

47. L-alanine transport in via proton symport (periplasm)
   ala-L [periplasm] + H+ [periplasm] → H+ [cytosol] + ala-L [cytosol]

48. L-alanine transport in via sodium symport (periplasm)
   ala-L [periplasm] + Sodium [periplasm] → ala-L [cytosol] + Sodium [cytosol]

49. Allantoin transport in via proton symport (periplasm)
   Allantoin [periplasm] + H+ [periplasm] ⇌ H+ [cytosol] + Allantoin [cytosol]

50. D-allose transport via ABC system (periplasm)
   ATP C10H12N5O13P3 [cytosol] + H2O [cytosol] + all-D [periplasm] → ADP C10H12N5O10P2 [cytosol] + H+ [cytosol] + all-D [cytosol] + Phosphate [cytosol]

51. Aerobactin transport via ABC system (periplasm)
   ATP C10H12N5O13P3 [cytosol] + H2O [cytosol] + arbtn-fe3 [periplasm] → ADP C10H12N5O10P2 [cytosol] + H+ [cytosol] + arbtn-fe3 [cytosol] + Phosphate [cytosol]

52. Arbutin transport via PEP:Pyr PTS (periplasm)
   Phosphoenolpyruvate [cytosol] + Arbutin C12H16O7 [periplasm] → Pyruvate [cytosol] + Arbutin 6-phosphate [cytosol]

53. L-arabinose transport via proton antiport (periplasm)
   arab-L [cytosol] + H+ [periplasm] → arab-L [periplasm] + H+ [cytosol]

54. L-ascorbate transport via PEP:Pyr PTS (periplasm)
   Phosphoenolpyruvate [cytosol] + ascb-L [periplasm] → Pyruvate [cytosol] + L-ascorbate-6-phosphate [cytosol]

55. L-asparagine transport via ABC system (periplasm)
   ATP C10H12N5O13P3 [cytosol] + H2O [cytosol] + asn-L [periplasm] → ADP C10H12N5O10P2 [cytosol] + H+ [cytosol] + Phosphate [cytosol] + asn-L [cytosol]

56. Arsenite efflux via ATP hydrolysis (periplasm), EC 3.6.3.16
   Arsenite [cytosol] + ATP C10H12N5O13P3 [cytosol] + H2O [cytosol] → ADP C10H12N5O10P2 [cytosol] + H+ [cytosol] + Arsenite [periplasm] + Phosphate [cytosol]

57. L-aspartate transport via ABC system (periplasm), EC 3.6.3.21
   ATP C10H12N5O13P3 [cytosol] + H2O [cytosol] + asp-L [periplasm] → ADP C10H12N5O10P2 [cytosol] + H+ [cytosol] + asp-L [cytosol] + Phosphate [cytosol]

58. Succinate:aspartate antiporter (periplasm)
   Succinate [cytosol] + asp-L [periplasm] ⇌ asp-L [cytosol] + Succinate [periplasm]

59. Succinate transport via proton symport (2 H) (periplasm)
   2 H+ [periplasm] + Succinate [periplasm] → Succinate [cytosol] + 2 H+ [cytosol]

60. Citrate transport via succinate antiport (periplasm)
   Succinate [cytosol] + Citrate [periplasm] → Succinate [periplasm] + Citrate [cytosol]

61. Citrate transport out via proton antiport (periplasm)
   Citrate [cytosol] + H+ [periplasm] → Citrate [periplasm] + H+ [cytosol]

62. Succintate transport via proton symport (3 H) (periplasm)
   3 H+ [periplasm] + Succinate [periplasm] → Succinate [cytosol] + 3 H+ [cytosol]

63. Succinate:fumarate antiporter (periplasm)
   Succinate [cytosol] + Fumarate [periplasm] ⇌ Succinate [periplasm] + Fumarate [cytosol]

64. Succinate:D-tartrate antiporter (periplasm)
   Succinate [cytosol] + tartr-D [periplasm] ⇌ tartr-D [cytosol] + Succinate [periplasm]

65. Tartrate/succinate antiporter (periplasm)
   Succinate [cytosol] + tartr-L [periplasm] ⇌ tartr-L [cytosol] + Succinate [periplasm]

66. Aspartate transport via proton symport (2 H) (periplasm)
   asp-L [periplasm] + 2 H+ [periplasm] → 2 H+ [cytosol] + asp-L [cytosol]

67. L-asparate transport via proton symport (3 H) (periplasm)
   asp-L [periplasm] + 3 H+ [periplasm] → 3 H+ [cytosol] + asp-L [cytosol]

68. L-aspartate transport in via proton symport (periplasm)
   asp-L [periplasm] + H+ [periplasm] → H+ [cytosol] + asp-L [cytosol]

69. Beta-alanine transport in via proton symport (periplasm)
   ala-B [periplasm] + H+ [periplasm] → H+ [cytosol] + ala-B [cytosol]

70. Biotin transport via proton symport (periplasm)
   Biotin [periplasm] + H+ [periplasm] → H+ [cytosol] + Biotin [cytosol]

71. Butanesulfonate transport via ABC system (periplasm)
   ATP C10H12N5O13P3 [cytosol] + H2O [cytosol] + Butanesulfonate [periplasm] → Butanesulfonate [cytosol] + ADP C10H12N5O10P2 [cytosol] + H+ [cytosol] + Phosphate [cytosol]

72. Cobinamide transport via ABC system (uptake, periplasm), EC 3.6.3.33
   ATP C10H12N5O13P3 [cytosol] + H2O [cytosol] + Cobinamide [periplasm] → ADP C10H12N5O10P2 [cytosol] + H+ [cytosol] + Cobinamide [cytosol] + Phosphate [cytosol]

73. Cob(1)alamin transport via ABC system (periplasm), EC 3.6.3.33
   ATP C10H12N5O13P3 [cytosol] + H2O [cytosol] + Cob(I)alamin [periplasm] → ADP C10H12N5O10P2 [cytosol] + H+ [cytosol] + Cob(I)alamin [cytosol] + Phosphate [cytosol]

74. L-Cysteinylglycine (Cys-Gly) transport via ABC system (periplasm)
   ATP C10H12N5O13P3 [cytosol] + H2O [cytosol] + Cys Gly C5H10N2O3S [periplasm] → ADP C10H12N5O10P2 [cytosol] + H+ [cytosol] + Cys Gly C5H10N2O3S [cytosol] + Phosphate [cytosol]

75. Choline transport via ABC system (periplasm)
   ATP C10H12N5O13P3 [cytosol] + H2O [cytosol] + Choline C5H14NO [periplasm] → Choline C5H14NO [cytosol] + ADP C10H12N5O10P2 [cytosol] + H+ [cytosol] + Phosphate [cytosol]

76. Choline transport via proton symport (periplasm)
   Choline C5H14NO [periplasm] + H+ [periplasm] → Choline C5H14NO [cytosol] + H+ [cytosol]

77. Chitobiose transport via PEP:Pyr PTS (periplasm)
   Phosphoenolpyruvate [cytosol] + N,N'-diacetylchitobiose [periplasm] → Pyruvate [cytosol] + Diacetylchitobiose-6-phosphate [cytosol]

78. CO2 transporter via diffusion (periplasm)
   CO2 [periplasm] ⇌ CO2 [cytosol]

79. Coprogen transport via ABC system (periplasm)
   ATP C10H12N5O13P3 [cytosol] + H2O [cytosol] + Coprogen [periplasm] → ADP C10H12N5O10P2 [cytosol] + H+ [cytosol] + Phosphate [cytosol] + Coprogen [cytosol]

80. L-carnitine transport via ABC system (periplasm)
   ATP C10H12N5O13P3 [cytosol] + H2O [cytosol] + L-Carnitine [periplasm] → ADP C10H12N5O10P2 [cytosol] + H+ [cytosol] + Phosphate [cytosol] + L-Carnitine [cytosol]

81. L-carnitine outward transport (H+ antiport)
   L-Carnitine [periplasm] + H+ [periplasm] ⇌ H+ [cytosol] + L-Carnitine [cytosol]

82. Carnitine/butyrobetaine antiporter (periplasm)
   Gamma-butyrobetaine [cytosol] + L-Carnitine [periplasm] → Gamma-butyrobetaine [periplasm] + L-Carnitine [cytosol]

83. Cytosine transport in via proton symport (periplasm)
   Cytosine [periplasm] + H+ [periplasm] → H+ [cytosol] + Cytosine [cytosol]

84. Crotonobetaine transport via ABC system (periplasm)
   ATP C10H12N5O13P3 [cytosol] + H2O [cytosol] + Crotonobetaine [periplasm] → ADP C10H12N5O10P2 [cytosol] + H+ [cytosol] + Crotonobetaine [cytosol] + Phosphate [cytosol]

85. Cronobetaine outward transport (H+ antiport)
   Crotonobetaine [periplasm] + H+ [periplasm] ⇌ H+ [cytosol] + Crotonobetaine [cytosol]

86. Cyanate transport via proton symport (periplasm)
   Cyanate [periplasm] + H+ [periplasm] → H+ [cytosol] + Cyanate [cytosol]

87. D-cysteine uptake via ABC system (periplasm)
   ATP C10H12N5O13P3 [cytosol] + H2O [cytosol] + cys-D [periplasm] → cys-D [cytosol] + ADP C10H12N5O10P2 [cytosol] + H+ [cytosol] + Phosphate [cytosol]

88. Cytidine transport in via proton symport (periplasm)
   Cytidine [periplasm] + H+ [periplasm] → H+ [cytosol] + Cytidine [cytosol]

89. Deoxyadenosine transport in via proton symport (periplasm)
   dad-2 [periplasm] + H+ [periplasm] → H+ [cytosol] + dad-2 [cytosol]

90. D-alanine transport in via proton symport (periplasm)
   ala-D [periplasm] + H+ [periplasm] → H+ [cytosol] + ala-D [cytosol]

91. M-diaminopimelic acid ABC transport (periplasm)
   ATP C10H12N5O13P3 [cytosol] + H2O [cytosol] + Meso-2,6-Diaminoheptanedioate [periplasm] → ADP C10H12N5O10P2 [cytosol] + H+ [cytosol] + Phosphate [cytosol] + Meso-2,6-Diaminoheptanedioate [cytosol]

92. Deoxycytidine transport in via proton symport (periplasm)
   Deoxycytidine [periplasm] + H+ [periplasm] → H+ [cytosol] + Deoxycytidine [cytosol]

93. 2-dehydro-3-deoxy-D-gluconate transport via proton symport, reversible (periplasm)
   2-Dehydro-3-deoxy-D-gluconate [periplasm] + H+ [periplasm] ⇌ H+ [cytosol] + 2-Dehydro-3-deoxy-D-gluconate [cytosol]

94. Deoxyguanosine transport in via proton symport (periplasm)
   Deoxyguanosine [periplasm] + H+ [periplasm] → H+ [cytosol] + Deoxyguanosine [cytosol]

95. Dihydroxyacetone transport via facilitated diffusion (periplasm)
   Dihydroxyacetone [periplasm] ⇌ Dihydroxyacetone [cytosol]

96. Deoxyinosine transport in via proton symport (periplasm)
   Deoxyinosine [periplasm] + H+ [periplasm] → H+ [cytosol] + Deoxyinosine [cytosol]

97. Dimethyl sulfoxide transport via diffusion (periplasm)
   Dimethyl sulfoxide [periplasm] ⇌ Dimethyl sulfoxide [cytosol]

98. D-serine transport in via proton symport (periplasm)
   H+ [periplasm] + ser-D [periplasm] → H+ [cytosol] + ser-D [cytosol]

99. Deoxyuridine transport in via proton symport (periplasm)
   Deoxyuridine [periplasm] + H+ [periplasm] → H+ [cytosol] + Deoxyuridine [cytosol]

100. Ethanolamine transport in via proton symport
   Ethanolamine [periplasm] + H+ [periplasm] → H+ [cytosol] + Ethanolamine [cytosol]

101. Ethanesulfonate transport via ABC system (periplasm)
   ATP C10H12N5O13P3 [cytosol] + H2O [cytosol] + Ethanesulfonate [periplasm] → ADP C10H12N5O10P2 [cytosol] + H+ [cytosol] + Ethanesulfonate [cytosol] + Phosphate [cytosol]

102. Ethanol reversible transport via diffusion (periplasm)
   Ethanol [periplasm] ⇌ Ethanol [cytosol]

103. Fructose-6-phosphate transport via phosphate antiport (periplasm)
   2 Phosphate [cytosol] + D-Fructose 6-phosphate [periplasm] → 2 Phosphate [periplasm] + D-Fructose 6-phosphate [cytosol]

104. Formaldehyde transport via diffusion (periplasm)
   Formaldehyde [periplasm] ⇌ Formaldehyde [cytosol]

105. Enterochelin transport (secretion)
   Enterochelin [cytosol] + H+ [periplasm] → H+ [cytosol] + Enterochelin [periplasm]

106. Fructoselysine transport via proton symport (periplasm)
   Fructoselysine [periplasm] + H+ [periplasm] → H+ [cytosol] + Fructoselysine [cytosol]

107. D-fructuronate transport via proton symport, reversible (periplasm)
   D-Fructuronate [periplasm] + H+ [periplasm] ⇌ H+ [cytosol] + D-Fructuronate [cytosol]

108. Fructose transport via PEP:Pyr PTS (f6p generating) (periplasm)
   Phosphoenolpyruvate [cytosol] + D-Fructose [periplasm] → Pyruvate [cytosol] + D-Fructose 6-phosphate [cytosol]

109. D-fructose transport via PEP:Pyr PTS (periplasm)
   Phosphoenolpyruvate [cytosol] + D-Fructose [periplasm] → Pyruvate [cytosol] + D-Fructose 1-phosphate [cytosol]

110. L-fucose transport via proton symport (periplasm)
   fuc-L [periplasm] + H+ [periplasm] ⇌ H+ [cytosol] + fuc-L [cytosol]

111. Fumarate transport via proton symport (2 H) (periplasm)
   Fumarate [periplasm] + 2 H+ [periplasm] → 2 H+ [cytosol] + Fumarate [cytosol]

112. Fumarate transport via proton symport (3 H) (periplasm)
   Fumarate [periplasm] + 3 H+ [periplasm] → 3 H+ [cytosol] + Fumarate [cytosol]

113. Sn-glycerol-3-phosphocholine transport via ABC system (periplasm)
   ATP C10H12N5O13P3 [cytosol] + H2O [cytosol] + Sn-Glycero-3-phosphocholine [periplasm] → Sn-Glycero-3-phosphocholine [cytosol] + ADP C10H12N5O10P2 [cytosol] + H+ [cytosol] + Phosphate [cytosol]

114. Sn-glycerol-3-phosphoethanolamine transport via ABC system (periplasm)
   ATP C10H12N5O13P3 [cytosol] + H2O [cytosol] + Sn-Glycero-3-phosphoethanolamine [periplasm] → Sn-Glycero-3-phosphoethanolamine [cytosol] + ADP C10H12N5O10P2 [cytosol] + H+ [cytosol] + Phosphate [cytosol]

115. Sn-glycerol-3-phosphoglycerol transport via ABC system (periplasm)
   ATP C10H12N5O13P3 [cytosol] + H2O [cytosol] + Glycerophosphoglycerol [periplasm] → ADP C10H12N5O10P2 [cytosol] + H+ [cytosol] + Glycerophosphoglycerol [cytosol] + Phosphate [cytosol]

116. Sn-glycerol-3-phosphoethanolamine transport via ABC system (periplasm)
   ATP C10H12N5O13P3 [cytosol] + H2O [cytosol] + Sn-Glycero-3-phospho-1-inositol [periplasm] → Sn-Glycero-3-phospho-1-inositol [cytosol] + ADP C10H12N5O10P2 [cytosol] + H+ [cytosol] + Phosphate [cytosol]

117. Sn-glycerol-3-phosphoserine transport via ABC system (periplasm)
   ATP C10H12N5O13P3 [cytosol] + H2O [cytosol] + Glycerophosphoserine [periplasm] → ADP C10H12N5O10P2 [cytosol] + H+ [cytosol] + Phosphate [cytosol] + Glycerophosphoserine [cytosol]

118. Glucose-6-phosphate transport via phosphate antiport (periplasm)
   2 Phosphate [cytosol] + D-Glucose 6-phosphate [periplasm] → D-Glucose 6-phosphate [cytosol] + 2 Phosphate [periplasm]

119. L-galactonate transport via proton symport (periplasm)
   galctn-L [periplasm] + H+ [periplasm] → H+ [cytosol] + galctn-L [cytosol]

120. D-galactonate transport via proton symport (periplasm)
   galctn-D [periplasm] + H+ [periplasm] → galctn-D [cytosol] + H+ [cytosol]

121. D-galactarte transport via proton symport, reversible (periplasm)
   galct-D [periplasm] + H+ [periplasm] ⇌ H+ [cytosol] + galct-D [cytosol]

122. Galactitol transport via PEP:Pyr PTS (periplasm)
   Phosphoenolpyruvate [cytosol] + Galactitol [periplasm] → Pyruvate [cytosol] + Galactitol 1-phosphate [cytosol]

123. D-galactose transport via ABC system (periplasm), EC 3.6.3.17
   ATP C10H12N5O13P3 [cytosol] + H2O [cytosol] + D-Galactose [periplasm] → ADP C10H12N5O10P2 [cytosol] + H+ [cytosol] + D-Galactose [cytosol] + Phosphate [cytosol]

124. D-galactose transport in via proton symport (periplasm)
   D-Galactose [periplasm] + H+ [periplasm] → H+ [cytosol] + D-Galactose [cytosol]

125. D-Glucosamine 6-phosphate transport via phosphate antiport (periplasm)
   2 Phosphate [cytosol] + D-Glucosamine 6-phosphate [periplasm] → D-Glucosamine 6-phosphate [cytosol] + 2 Phosphate [periplasm]

126. D-glucosamine transport via PEP:Pyr PTS (periplasm)
   Phosphoenolpyruvate [cytosol] + D-Glucosamine [periplasm] → Pyruvate [cytosol] + D-Glucosamine 6-phosphate [cytosol]

127. D-gluconate transport via proton symport, reversible (periplasm)
   D-Gluconate [periplasm] + H+ [periplasm] ⇌ H+ [cytosol] + D-Gluconate [cytosol]

128. D-glucuronate transport via proton symport, reversible (periplasm)
   D-Glucuronate [periplasm] + H+ [periplasm] ⇌ H+ [cytosol] + D-Glucuronate [cytosol]

129. D-glucose transport via ABC system (periplasm), EC 3.6.3.17
   ATP C10H12N5O13P3 [cytosol] + H2O [cytosol] + glc-D [periplasm] → ADP C10H12N5O10P2 [cytosol] + H+ [cytosol] + Phosphate [cytosol] + glc-D [cytosol]

130. D-glucose transport via PEP:Pyr PTS (periplasm)
   Phosphoenolpyruvate [cytosol] + glc-D [periplasm] → Pyruvate [cytosol] + D-Glucose 6-phosphate [cytosol]

131. D-glucose transport in via proton symport (periplasm)
   glc-D [periplasm] + H+ [periplasm] → H+ [cytosol] + glc-D [cytosol]

132. L-glutamine transport via ABC system (periplasm), EC 3.6.3.21
   ATP C10H12N5O13P3 [cytosol] + H2O [cytosol] + gln-L [periplasm] → ADP C10H12N5O10P2 [cytosol] + H+ [cytosol] + Phosphate [cytosol] + gln-L [cytosol]

133. L-glutamate transport via ABC system (periplasm), EC 3.6.3.21
   ATP C10H12N5O13P3 [cytosol] + H2O [cytosol] + glu-L [periplasm] → ADP C10H12N5O10P2 [cytosol] + H+ [cytosol] + glu-L [cytosol] + Phosphate [cytosol]

134. 4-aminobutyrate/glutamate antiport (periplasm)
   4-Aminobutanoate [cytosol] + glu-L [periplasm] ⇌ glu-L [cytosol] + 4-Aminobutanoate [periplasm]

135. 4-aminobutyrate transport in via proton symport (periplasm)
   4-Aminobutanoate [periplasm] + H+ [periplasm] → H+ [cytosol] + 4-Aminobutanoate [cytosol]

136. L-glutamate transport via proton symport, reversible (periplasm)
   glu-L [periplasm] + H+ [periplasm] ⇌ H+ [cytosol] + glu-L [cytosol]

137. Na+/glutamate symport (periplasm)
   glu-L [periplasm] + Sodium [periplasm] → glu-L [cytosol] + Sodium [cytosol]

138. Glyceraldehyde facilitated diffusion (periplasm)
   D-Glyceraldehyde [periplasm] ⇌ D-Glyceraldehyde [cytosol]

139. Glycine betaine transport via proton symport (periplasm)
   Glycine betaine [periplasm] + H+ [periplasm] → H+ [cytosol] + Glycine betaine [cytosol]

140. Sn-Glycerol 2-phosphate transport via ABC system (periplasm)
   ATP C10H12N5O13P3 [cytosol] + H2O [cytosol] + Glycerol 2-phosphate [periplasm] → ADP C10H12N5O10P2 [cytosol] + H+ [cytosol] + Glycerol 2-phosphate [cytosol] + Phosphate [cytosol]

141. Sn-Glycerol 3-phosphate transport via ABC system (periplasm), EC 3.6.3.20
   ATP C10H12N5O13P3 [cytosol] + H2O [cytosol] + Glycerol 3-phosphate [periplasm] → ADP C10H12N5O10P2 [cytosol] + H+ [cytosol] + Phosphate [cytosol] + Glycerol 3-phosphate [cytosol]

142. Glycerol-3-phosphate : phosphate antiporter (periplasm)
   Phosphate [cytosol] + Glycerol 3-phosphate [periplasm] → Phosphate [periplasm] + Glycerol 3-phosphate [cytosol]

143. D-glycerate transport via proton symport, reversible (periplasm)
   (R)-Glycerate [periplasm] + H+ [periplasm] ⇌ H+ [cytosol] + (R)-Glycerate [cytosol]

144. Glycolate transport via proton symport, reversible (periplasm)
   Glycolate C2H3O3 [periplasm] + H+ [periplasm] ⇌ H+ [cytosol] + Glycolate C2H3O3 [cytosol]

145. Glycolate transport via sodium symport (periplasm)
   Glycolate C2H3O3 [periplasm] + Sodium [periplasm] → Sodium [cytosol] + Glycolate C2H3O3 [cytosol]

146. Glycerol transport via channel (periplasm)
   Glycerol [cytosol] ⇌ Glycerol [periplasm]

147. Glycine transport in via proton symport (periplasm)
   Glycine [periplasm] + H+ [periplasm] → H+ [cytosol] + Glycine [cytosol]

148. Glycine transport in via sodium symport (periplasm)
   Glycine [periplasm] + Sodium [periplasm] → Sodium [cytosol] + Glycine [cytosol]

149. Guanosine transport in via proton symport (periplasm)
   Guanosine [periplasm] + H+ [periplasm] → H+ [cytosol] + Guanosine [cytosol]

150. Guanine transport in via proton symport (periplasm)
   Guanine [periplasm] + H+ [periplasm] → H+ [cytosol] + Guanine [cytosol]

151. H2O transport via diffusion (periplasm)
   H2O [periplasm] ⇌ H2O [cytosol]

152. Hydrogen transport diffusion (periplasm)
   Hydrogen [periplasm] ⇌ Hydrogen [cytosol]

153. 3-hydroxycinnamic acid transport via proton symport, reversible (periplasm)
   3-hydroxycinnamic acid [periplasm] + H+ [periplasm] ⇌ H+ [cytosol] + 3-hydroxycinnamic acid [cytosol]